# De Novo Triacylglycerol Biosynthesis TG(21:0/i-15:0/i-19:0) (SMP0106012, PW107053)

Organism: Rattus norvegicus
Category: Metabolic

## Description
A triglyceride (TG, triacylglycerol, TAG, or triacylglyceride) is an ester derived from glycerol and three fatty acids. Triglycerides are the main constituents of body fat in humans and other animals, as well as vegetable fat. They are also present in the blood to enable the bidirectional transference of adipose fat and blood glucose from the liver, and are a major component of human skin oils (Wikipedia). De novo biosynthesis of triglycerides is also known as the phosphatidic acid pathway, and it is mainly associated with the liver and adipose tissue. All membrane-localized enzymes are coloured dark green in the image. First, dihydroxyacetone phosphate (or glycerone phosphate) from glycolysis is used by the cytosolic enzyme glycerol-3-phosphate dehydrogenase [NAD(+)] to synthesize sn-glycerol 3-phosphate. Second, the mitochondrial outer membrane enzyme glycerol-3-phosphate acyltransferase esterifies an acyl-group to the sn-1 position of sn-glycerol 3-phosphate to form 1-acyl-sn-glycerol 3-phosphate (lysophosphatidic acid or LPA). The next three steps are localized to the endoplasmic reticulum membrane. The enzyme 1-acyl-sn-glycerol-3-phosphate acyltransferase converts LPA into phosphatidic acid (1,2-diacyl-sn-glycerol 3-phosphate) by esterifying an acyl-group to the sn-2 position of the glycerol backbone. Next, magnesium-dependent phosphatidate phosphatase catalyzes the conversion of phosphatidic acid into diacylglycerol. Last, the enzyme diacylglycerol O-acyltransferase synthesizes triacylglycerol from diacylglycerol and a fatty acyl-CoA.

## Reactions and transport
1. NADH + Dihydroxyacetone phosphate + Hydrogen Ion => NAD + Glycerol 3-phosphate; catalysed by Glycerol-3-phosphate dehydrogenase [NAD(+)], cytoplasmic (Gpd1l)
2. Heneicosanoyl-CoA + Glycerol 3-phosphate => Coenzyme A + LPA(21:0/0:0); catalysed by Glycerol-3-phosphate acyltransferase 2, mitochondrial (Gpat2)
3. Transport: LPA(21:0/0:0) [Mitochondrial Outer Membrane] => LPA(21:0/0:0) [Endoplasmic Reticulum Membrane]
4. Isopentadecanoyl-CoA + LPA(21:0/0:0) => Coenzyme A + PA(21:0/i-15:0); catalysed by 1-acylglycerol-3-phosphate O-acyltransferase 1
5. Water + PA(21:0/i-15:0) => DG(21:0/i-15:0/0:0) + Phosphate; catalysed by Lipin 2
6. Isononadecanoyl-CoA + DG(21:0/i-15:0/0:0) => Coenzyme A + TG(21:0/i-15:0/i-19:0); catalysed by Diacylglycerol O-acyltransferase (Dgat1)

## Linked pathways
Glycolysis via Dihydroxyacetone phosphate

## Proteins
Glycerol-3-phosphate dehydrogenase [NAD(+)] (Gpd1l, D3ZAP9); Glycerol-3-phosphate acyltransferase 2, mitochondrial (Gpat2, D3ZI76); 1-acylglycerol-3-phosphate O-acyltransferase 1; Lipin 2; Diacylglycerol O-acyltransferase 1 (Dgat1, Q9ERM3)

## Metabolites
Coenzyme A; DG(21:0/i-15:0/0:0); Dihydroxyacetone phosphate; Glycerol 3-phosphate; Heneicosanoyl-CoA; Hydrogen Ion; Isononadecanoyl-CoA; Isopentadecanoyl-CoA; LPA(21:0/0:0); NAD; NADH; PA(21:0/i-15:0); Phosphate; TG(21:0/i-15:0/i-19:0); Water